# Nucleotide metabolism - Candidatus Bathyarchaeota archaeon BA1
KEGG pathway barc01232
Organism: Candidatus Bathyarchaeota archaeon BA1 (Prokaryotes > Archaea > Bathyarchaeota > unclassified Bathyarchaeota)
The steps and any description are KEGG's general ones. This genome's genes are matched to them by orthology.
Only part of this genome's gene assignments is listed here.
Class: Pathway map

## Pyrimidine ribonucleotide biosynthesis, UMP => UDP/UTP,CDP/CTP (module M00052, partly present)
1) UMP <=> UDP. ATP + UMP <=> ADP + UDP (R00158, EC 2.7.4.22). Catalysed by uridylate kinase: pyrH (AOA65_0291).
2) UDP <=> UTP. Reaction R00156.
3) UTP => CTP. ATP + UTP + Ammonia <=> ADP + Orthophosphate + CTP (R00571, EC 6.3.4.2). Catalysed by CTP synthase: pyrG (AOA65_0804). Alternatively: ATP + UTP + L-Glutamine + H2O <=> ADP + Orthophosphate + CTP + L-Glutamate (R00573, EC 6.3.4.2). Catalysed by CTP synthase: pyrG.
4) CTP <=> CDP. Reaction R00570.

## Further reactions
  dUMP => dTMP. 5,10-Methylenetetrahydrofolate + dUMP + NADPH + H+ <=> Tetrahydrofolate + dTMP + NADP+ (R06613, EC 2.1.1.148). Catalysed by thymidylate synthase (FAD): AOA65_1489.
  dTMP => dTDP. ATP + dTMP <=> ADP + dTDP (R02094, EC 2.7.4.9). Catalysed by dTMP kinase: tmk (AOA65_2270).
  IMP => Inosine. IMP + H2O <=> Inosine + Orthophosphate (R01126, EC 3.1.3.5). Catalysed by 5'/3'-nucleotidase: surE1 (AOA65_0388).
  AMP => Adenosine. AMP + H2O <=> Adenosine + Orthophosphate (R00183, EC 3.1.3.5). Catalysed by 5'/3'-nucleotidase: surE1.
  AMP <=> ADP. ATP + AMP <=> 2 ADP (R00127, EC 2.7.4.3). Catalysed by adenylate kinase: AOA65_1933.
  GMP => Guanosine. GMP + H2O <=> Guanosine + Orthophosphate (R01227, EC 3.1.3.5). Catalysed by 5'/3'-nucleotidase: surE1.
  Guanosine <=> Guanine. Guanosine + Orthophosphate <=> Guanine + alpha-D-Ribose 1-phosphate (R02147, EC 2.4.2.15). Catalysed by guanosine phosphorylase: AOA65_0444.
  AMP => Adenine. AMP + Orthophosphate <=> Adenine + D-Ribose 1,5-bisphosphate (R10836, EC 2.4.2.57). Catalysed by AMP phosphorylase: AOA65_1927.
  Adenine => Hypoxanthine. Adenine + H2O <=> Hypoxanthine + Ammonia (R01244, EC 3.5.4.2). Catalysed by adenine deaminase: AOA65_1791.
  dGMP => Deoxyguanosine. dGMP + H2O <=> Deoxyguanosine + Orthophosphate (R01968, EC 3.1.3.5). Catalysed by 5'/3'-nucleotidase: surE1.
  Uracil => UMP. UMP + Diphosphate <=> Uracil + 5-Phospho-alpha-D-ribose 1-diphosphate (R00966, EC 2.4.2.9). Catalysed by uracil phosphoribosyltransferase: AOA65_0484.
  UMP => Uridine. UMP + H2O <=> Uridine + Orthophosphate (R00963, EC 3.1.3.5). Catalysed by 5'/3'-nucleotidase: surE1.
  UMP => Uracil. UMP + Orthophosphate <=> Uracil + D-Ribose 1,5-bisphosphate (R10838, EC 2.4.2.57). Catalysed by AMP phosphorylase: AOA65_1927.
  Uridine <=> Uracil. Uridine + Orthophosphate <=> Uracil + alpha-D-Ribose 1-phosphate (R01876, EC 2.4.2.3). Catalysed by uridine phosphorylase: AOA65_0524, AOA65_2346.
  CMP => Cytidine. CMP + H2O <=> Cytidine + Orthophosphate (R00511, EC 3.1.3.5). Catalysed by 5'/3'-nucleotidase: surE1.
  CMP <=> CDP. ATP + CMP <=> ADP + CDP (R00512, EC 2.7.4.25). Catalysed by CMP/dCMP kinase: AOA65_0153.
  CMP => Cytosine. CMP + Orthophosphate <=> Cytosine + D-Ribose 1,5-bisphosphate (R10837, EC 2.4.2.57). Catalysed by AMP phosphorylase: AOA65_1927.
  dUMP => dUDP. ATP + dUMP <=> ADP + dUDP (R02098, EC 2.7.4.9). Catalysed by dTMP kinase: tmk.
  dUMP => Deoxyuridine. dUMP + H2O <=> Deoxyuridine + Orthophosphate (R02102, EC 3.1.3.5). Catalysed by 5'/3'-nucleotidase: surE1.
  dCMP => Deoxycytidine. dCMP + H2O <=> Deoxycytidine + Orthophosphate (R01664, EC 3.1.3.5). Catalysed by 5'/3'-nucleotidase: surE1.
  dCMP <=> dCDP. ATP + dCMP <=> ADP + dCDP (R01665, EC 2.7.4.25). Catalysed by CMP/dCMP kinase: AOA65_0153.
  dCTP => dUTP. dCTP + H2O <=> dUTP + Ammonia (R02325, EC 3.5.4.13). Catalysed by dCTP deaminase: AOA65_2318.
  dTMP => Thymidine. dTMP + H2O <=> Thymidine + Orthophosphate (R01569, EC 3.1.3.5). Catalysed by 5'/3'-nucleotidase: surE1.
  Xanthosine 5'-phosphate => Xanthosine. Xanthosine 5'-phosphate + H2O <=> Xanthosine + Orthophosphate (R02719, EC 3.1.3.5). Catalysed by 5'/3'-nucleotidase: surE1.
  ATP => ADP. ATP + H2O <=> ADP + Orthophosphate (R00086, EC 3.6.1.15). Catalysed by nucleoside-triphosphatase: AOA65_0495.
  ATP => dATP. ATP + Formate <=> dATP + CO2 + H2O (R11634, EC 1.1.98.6). Catalysed by ribonucleoside-triphosphate reductase (formate): pol_1 (AOA65_0176), pol_5 (AOA65_2258), AOA65_2260.
  GTP => dGTP. GTP + Formate <=> dGTP + CO2 + H2O (R11633, EC 1.1.98.6). Catalysed by ribonucleoside-triphosphate reductase (formate): pol_1, pol_5, AOA65_2260.
  UTP => dUTP. UTP + Formate <=> dUTP + CO2 + H2O (R11635, EC 1.1.98.6). Catalysed by ribonucleoside-triphosphate reductase (formate): pol_1, pol_5, AOA65_2260.
  CTP => dCTP. CTP + Formate <=> dCTP + CO2 + H2O (R11636, EC 1.1.98.6). Catalysed by ribonucleoside-triphosphate reductase (formate): pol_1, pol_5, AOA65_2260.
  2'-Deoxyinosine 5'-phosphate => Deoxyinosine. 2'-Deoxyinosine 5'-phosphate + H2O <=> Deoxyinosine + Orthophosphate (R12958, EC 3.1.3.5). Catalysed by 5'/3'-nucleotidase: surE1.
  dAMP <=> dADP. ATP + dAMP <=> ADP + dADP (R01547, EC 2.7.4.3). Catalysed by adenylate kinase: AOA65_1933.
  dAMP => Deoxyadenosine. dAMP + H2O <=> Deoxyadenosine + Orthophosphate (R02088, EC 3.1.3.5). Catalysed by 5'/3'-nucleotidase: surE1.
